AGORA2 Escherichia coli O104 H4 str 11 03439: Pyruvate metabolism
Organism: Escherichia coli O104 H4 str 11 03439
35 reactions and 71 genes.

1. L-Citramalyl-CoA hydro-lyase
   (3S)-citramalyl-CoA(5-) <=> H2O + itaconyl-CoA(5-)  (cytosol)
   Genes: BAE62_RS04865

2. aldehyde dehydrogenase (aminoacetaldehyde, nad[c]), EC 1.2.1.3
   Aminoacetaldehyde + H2O + NAD+ <=> Glycine + 2 H+ + NADH  (cytosol)
   Genes: WP_000153502.1 or WP_001075711.1 or WP_000115944.1 or WP_000183978.1

3. (R)-Acetoin racemase
   (R)-Acetoin <=> (S)-Acetoin  (cytosol)
   Genes: BAE62_RS02740 or WP_000816280.1

4. 2-Oxogluterate synthase, EC 1.2.4.2, 1.8.1.4, 2.3.1.61
   CO2 + NADH + Succinyl-CoA => 2-Oxoglutarate + CoA + NAD+  (cytosol)
   Genes: BAE62_RS13630 or BAE62_RS13635

5. alcohol dehydrogenase (glycerol), EC 1.1.1.1
   D-Glyceraldehyde + H+ + NADH <=> Glycerol + NAD+  (cytosol)
   Genes: (BAE62_RS11730 or BAE62_RS28395 or WP_001386983.1 or WP_000061766.1 or WP_000737352.1 or BAE62_RS04010 or BAE62_RS15740 or BAE62_RS14320 or BAE62_RS09155 or BAE62_RS05870) or WP_001058807.1

6. Alcohol Dehydrogenase (L-Lactaldehyde), EC 1.1.1.21, 1.1.1.6
   (S)-lactaldehyde + NAD+ => H+ + methylglyoxal + NADH  (cytosol)
   Genes: WP_001058807.1

7. Lactoylglutathione Lyase, EC 4.4.1.5
   Reduced glutathione + methylglyoxal => (R)-S-lactoylglutathionate(1-)  (cytosol)
   Genes: WP_001237796.1 or BAE62_RS16875

8. Hydroxyacylglutathione Hydrolase, EC 3.1.2.6
   H2O + (R)-S-lactoylglutathionate(1-) => Reduced glutathione + H+ + D-lactate  (cytosol)
   Genes: WP_001052751.1 or BAE62_RS11045

9. D-Lactate dehydrogenase irreversible, EC 1.1.2.4, 1.1.2.5
   2 Ferricytochrome c + D-lactate => 2 Ferrocytochrome C + 2 H+ + Pyruvate  (cytosol)
   Genes: BAE62_RS23050 or WP_000097390.1 or BAE62_RS15270

10. 2-aceto-2-hydroxybutanoate synthase, EC 2.2.1.6
   2-Oxobutanoate + H+ + Pyruvate => (S)-2-Aceto-2-hydroxybutanoate + CO2  (cytosol)
   Genes: WP_000168480.1 or WP_001387298.1

11. 4-hydroxy-2-oxohexanoate pyruvate-lyase (propanal-forming)
   Propanal + Pyruvate <=> 4-Hydroxy-2-oxohexanoate  (cytosol)
   Genes: BAE62_RS11860 or WP_001013499.1

12. D-Lactate Dehydrogenase, EC 1.1.1.28
   D-lactate + NAD+ <=> H+ + NADH + Pyruvate  (cytosol)
   Genes: (WP_000097390.1 or BAE62_RS23050 or BAE62_RS15270) or (BAE62_RS15270 or WP_000097390.1 or BAE62_RS23050)

13. pyruvate formate lyase, EC 2.3.1.54
   CoA + Pyruvate => Acetyl-CoA + Formate  (cytosol)
   Genes: (BAE62_RS18635 or BAE62_RS01440 or BAE62_RS06290) or (BAE62_RS19040 or BAE62_RS18640 or BAE62_RS06295)

14. acetaldehyde dehydrogenase (acetylating), EC 1.2.1.10
   Acetaldehyde + CoA + NAD+ <=> Acetyl-CoA + H+ + NADH  (cytosol)
   Genes: BAE62_RS14320 or WP_000044314.1 or BAE62_RS24720

15. Acetyl-CoA:carbon-dioxide ligase (ADP-forming), EC 6.4.1.2
   Acetyl-CoA + Carboxybiotin-carboxyl-carrier protein => Holocarboxylase (biotin covalent bound to Lys residue of apoC) + Malonyl-CoA  (cytosol)
   Genes: BAE62_RS23950 and BAE62_RS10890

16. Pyruvate-flavodoxin oxidoreductase (EC 1.2.7.-), EC 1.2.7.1
   Acetyl-CoA + CO2 + Reduced ferredoxin <=> CoA + Oxidized ferredoxin + H+ + Pyruvate  (cytosol)
   Genes: BAE62_RS15255

17. pyruvate oxidase, EC 1.2.2.2
   H2O + Pyruvate + Ubiquinone-8 => Acetate + CO2 + Ubiquinol-8  (cytosol)
   Genes: BAE62_RS18880

18. acetate kinase, EC 2.7.2.1
   Acetate + ATP <=> Acetyl phosphate + ADP  (cytosol)
   Genes: (WP_000095707.1 or BAE62_RS23850 or BAE62_RS01445) or BAE62_RS01445

19. acylphosphatase (2), EC 3.6.1.7
   Acetyl phosphate + H2O => Acetate + H+ + phosphate  (cytosol)
   Genes: BAE62_RS19390

20. Pyrophosphate:acetate phosphotransferase
   Acetate + Diphosphate => Acetyl phosphate + phosphate  (cytosol)
   Genes: BAE62_RS11695 or BAE62_RS12700 or WP_000855388.1 or WP_000661649.1

21. phosphotransacetylase, EC 2.3.1.8
   Acetyl-CoA + phosphate <=> Acetyl phosphate + CoA  (cytosol)
   Genes: BAE62_RS23855 or WP_000086722.1

22. pyruvate oxidase, EC 1.2.3.3
   H+ + O2 + phosphate + Pyruvate => Acetyl phosphate + CO2 + Hydrogen peroxide  (cytosol)
   Genes: WP_000815352.1

23. Formate-hydrogen lyase, EC 1.2.1.2, 1.12.1.2
   Formate + H+ => CO2 + Hydrogen  (cytosol)

24. D-lactate dehydrogenase, EC 1.1.2.4
   D-lactate + Ubiquinone-8 => Pyruvate + Ubiquinol-8  (cytosol)
   Genes: BAE62_RS23050 or WP_000097390.1 or BAE62_RS15270

25. Lactaldehyde Dehydrogenase, EC 1.2.1.22
   H2O + (S)-lactaldehyde + NAD+ => 2 H+ + L-lactate + NADH  (cytosol)
   Genes: BAE62_RS04005 or BAE62_RS15420

26. S lactate acetaldehyde lyase formate forming
   L-lactate => Acetaldehyde + Formate  (cytosol)
   Genes: BAE62_RS09850

27. L-Lactate dehydrogenase, irreversible
   2 Ferricytochrome c + L-lactate => 2 Ferrocytochrome C + 2 H+ + Pyruvate  (cytosol)
   Genes: BAE62_RS04115

28. L-Lactate dehydrogenase (ubiquinone), EC 1.1.2.3
   L-lactate + Ubiquinone-8 => Pyruvate + Ubiquinol-8  (cytosol)
   Genes: BAE62_RS04115

29. L-Lactate dehydrogenase (menaquinone), EC 1.1.2.3
   L-lactate + Menaquinone 8 => Menaquinol 8 + Pyruvate  (cytosol)
   Genes: BAE62_RS04115

30. Lactaldehyde reductase (glycolaldehyde)
   glycolaldehyde + H+ + NADH <=> 1,2-Ethanediol + NAD+  (cytosol)
   Genes: WP_000013588.1 or BAE62_RS26450

31. Malic Enzyme (NADP), EC 1.1.1.40
   L-malate + NADP+ => CO2 + NADPH + Pyruvate  (cytosol)
   Genes: WP_000342642.1 or BAE62_RS24760

32. Dihydroxyacetone phosphotransferase, EC 2.7.1.121
   glycerone + Phosphoenolpyruvate => Dihydroxyacetone phosphate + Pyruvate  (cytosol)
   Genes: BAE62_RS07225 or BAE62_RS07225 or BAE62_RS07225 or BAE62_RS07230 or BAE62_RS07225 or BAE62_RS07235

33. Methylglyoxal Synthase, EC 4.2.3.3
   Dihydroxyacetone phosphate => methylglyoxal + phosphate  (cytosol)
   Genes: WP_001386685.1 or BAE62_RS19360

34. phosphoenolpyruvate carboxylase, EC 4.1.1.31
   CO2 + H2O + Phosphoenolpyruvate => H+ + Oxaloacetate + phosphate  (cytosol)
   Genes: WP_001005579.1 or BAE62_RS06315

35. Pyrophosphate:oxaloacetate carboxy-lyase (transphosphorylating)
   Oxaloacetate + Diphosphate => CO2 + Phosphoenolpyruvate + phosphate  (cytosol)
   Genes: BAE62_RS27120 or WP_000122080.1